698951.3 (emmamglass/bacterialvaginosis_interactions): Glycine, serine and threonine metabolism
Organism: Gardnerella vaginalis 75712
10 reactions and 12 genes.
The model file names no subsystems; reactions are grouped by the subsystem or pathway that their identifiers have in BiGG, VMH, KEGG or MetaCyc, so a group may be only a fragment of its pathway.
Identifiers like blo:BL0493 are KEGG genes, often of other species, which seem to stand in for this genome's matching genes.

- L-Aspartate + ATP <-> 4-Phospho-L-aspartate + ADP in the cytosol. Aspartate Kinase (EC 2.7.2.4), encoded by blo:BL0493 or gvg:HMPREF0421_20042.
- NADPH + H+ + 4-Phospho-L-aspartate <-> L-Aspartate4-semialdehyde + NADP + Phosphate in the cytosol. Aspartate-Semialdehyde Dehydrogenase (EC 1.2.1.11), encoded by kci:CKCE_0405 or gvg:HMPREF0421_20040.
- NAD + L-Homoserine <-> NADH + H+ + L-Aspartate4-semialdehyde in the cytosol. Homoserine Dehydrogenase (EC 1.1.1.3), encoded by gvh:HMPREF9231_1241.
- NADP + L-Homoserine <-> NADPH + H+ + L-Aspartate4-semialdehyde in the cytosol. Homoserine Dehydrogenase (EC 1.1.1.3), encoded by gvh:HMPREF9231_1241.
- Ectoine + H2O <-> (2S)-2-acetamido-4-aminobutanoate in the cytosol. R09800 (EC 3.5.4.44), encoded by rsq:Rsph17025_3177.
- L-Homoserine + ATP -> ADP + H+ + O-Phospho-L-homoserine in the cytosol. ATP:L-homoserine O-phosphotransferase (EC 2.7.1.39), encoded by gvh:HMPREF9231_1240 or gvg:HMPREF0421_20507.
- O-Phospho-L-homoserine + H2O -> L-Threonine + Phosphate in the cytosol. O-Phospho-L-homoserine phospho-lyase (adding water) (EC 4.2.3.1, 4.2.99.2), encoded by gvh:HMPREF9231_0704.
- Creatine + H2O -> Urea + Sarcosine in the cytosol. Creatine amidinohydrolase (EC 3.5.3.3), encoded by bph:Bphy_6284.
- phosphoserine + H2O -> Phosphate + L-Serine in the cytosol. L-O-Phosphoserine phosphohydrolase (EC 3.1.3.3), encoded by gvh:HMPREF9231_0776.
- L-Serine -> NH3 + Pyruvate in the cytosol. L-Serine Ammonia-Lyase (EC 4.2.1.13, 4.3.1.17, 4.3.1.19), encoded by gvg:HMPREF0421_20456.